# Pentose and glucuronate interconversions - Clostridioides difficile CD196
KEGG pathway cdc00040
Organism: Clostridioides difficile CD196 (Prokaryotes > Bacteria > Clostridia > Clostridioides)
Projected from a reference pathway through KEGG orthologs, so not all of it need apply to this organism.
Class: Metabolism > Carbohydrate metabolism

Reactions
- UDP-glucose <=> UDP-glucuronate. UDP-glucose + H2O + 2 NAD+ <=> UDP-glucuronate + 2 NADH + 2 H+ (R00286, EC 1.1.1.22). Catalysed by UDPglucose 6-dehydrogenase: rkpK (CD196_2612).
- Xylitol <=> D-Xylulose. Xylitol + NAD+ <=> D-Xylulose + NADH + H+ (R01896, EC 1.1.1.14). Catalysed by L-iditol 2-dehydrogenase: CD196_0447, gatD (CD196_2167), CD196_2166, CD196_2134.
- D-Xylulose <=> D-Xylulose 5-phosphate. ATP + D-Xylulose <=> ADP + D-Xylulose 5-phosphate (R01639, EC 2.7.1.17). Catalysed by xylulokinase: xylB (CD196_2852).
- D-Glucose 1-phosphate => UDP-glucose. UTP + D-Glucose 1-phosphate <=> Diphosphate + UDP-glucose (R00289, EC 2.7.7.9). Catalysed by UTP--glucose-1-phosphate uridylyltransferase: gtaB (CD196_3279), gtaB (CD196_2556).
- D-Altronate => 2-Dehydro-3-deoxy-D-gluconate. D-Altronate <=> 2-Dehydro-3-deoxy-D-gluconate + H2O (R01540, EC 4.2.1.7). Catalysed by altronate dehydratase small subunit: CD196_2792, uxaA' (CD196_2720); altronate dehydratase large subunit: CD196_2791, uxaA (CD196_2721).
- 2-Dehydro-3-deoxy-D-xylonate <=> Pyruvate. 2-Dehydro-3-deoxy-D-xylonate <=> Pyruvate + Glycolaldehyde (R01782, EC 4.1.2.28). Catalysed by 2-dehydro-3-deoxy-D-pentonate aldolase: CD196_2789.
- D-Xylose <=> D-Xylulose (R01432, EC 5.3.1.5). Catalysed by xylose isomerase: xylA (CD196_2851).
- D-Ribulose 5-phosphate <=> D-Xylulose 5-phosphate (R01529, EC 5.1.3.1). Catalysed by ribulose-phosphate 3-epimerase: CD196_2414, rpe (CD196_2162).
- D-Ribulose 1-phosphate <=> Glycerone phosphate + Glycolaldehyde (R12696, EC 4.1.2.17). Catalysed by L-fuculose-phosphate aldolase: CD196_2132.
- L-Ribulose 5-phosphate <=> D-Xylulose 5-phosphate (R05850, EC 5.1.3.4). Catalysed by L-ribulose-5-phosphate 4-epimerase: araD (CD196_2133), CD196_0046.
